Pathway: Base excision repair - Bibersteinia trehalosi USDA-ARS-USMARC-192
KEGG pathway bto03410
Organism: Bibersteinia trehalosi USDA-ARS-USMARC-192 (Prokaryotes > Bacteria > other Gammaproteobacteria > Bibersteinia)
Projected from a reference pathway through KEGG orthologs, so not all of it need apply to this organism.
Class: Genetic Information Processing > Replication and repair

Base excision repair (BER) is the predominant DNA damage repair pathway for the processing of small base lesions, derived from oxidation and alkylation damages. BER is normally defined as DNA repair initiated by lesion-specific DNA glycosylases and completed by either of the two sub-pathways: short-patch BER where only one nucleotide is replaced and long-patch BER where 2-13 nucleotides are replaced. Each sub-pathway of BER relies on the formation of protein complexes that assemble at the site of the DNA lesion and facilitate repair in a coordinated fashion. This process of complex formation appears to provide an increase in specificity and efficiency to the BER pathway, thereby facilitating the maintenance of genome integrity by preventing the accumulation of highly toxic repair intermediates.

Genes
* WQG_11610: Endonuclease III [K10773; EC 3.2.2.-, 4.2.99.18]
* WQG_18350: Uracil-DNA glycosylase [K03648; EC 3.2.2.27]
* WQG_22280: A/G-specific adenine glycosylase [K03575; EC 3.2.2.31]
* WQG_2640: Formamidopyrimidine-DNA glycosylase [K10563; EC 3.2.2.23, 4.2.99.18]
* WQG_20600: DNA-3-methyladenine glycosylase I [K01246; EC 3.2.2.20]
* WQG_9570: Exodeoxyribonuclease III [K01142; EC 3.1.11.2]
* WQG_16200: endonuclease 4 [K01151; EC 3.1.21.2]
* WQG_12480: DNA polymerase I (POL I) [K02335; EC 2.7.7.7]
* WQG_10140: Single-stranded-DNA-specific exonuclease recJ [K07462; EC 3.1.-.-]
* WQG_5910: DNA ligase [K01972; EC 6.5.1.2]
